EMBL GEMs Leuconostoc citreum KM20: Transport, extracellular
Organism: Leuconostoc citreum KM20
33 reactions and 21 genes.
The model file names no subsystems; reactions are grouped by the subsystem or pathway that their identifiers have in BiGG, VMH, KEGG or MetaCyc, so a group may be only a fragment of its pathway.

reaction | equation | compartment | EC | gene rule | PMID
Acetaldehyde reversible transport | Acetaldehyde [extracellular space] ⇌ Acetaldehyde [cytosol] | several | - | none (spontaneous) | -
N-acetylneuraminate proton symport | N-Acetylneuraminate [extracellular space] + H+ [extracellular space] → N-Acetylneuraminate [cytosol] + H+ [cytosol] | several | - | FGL72_RS06185 | -
Alpha ketoglutaratemalate transporter | 2-Oxoglutarate [cytosol] + L-Malate [extracellular space] ⇌ L-Malate [cytosol] + 2-Oxoglutarate [extracellular space] | several | - | WP_012305442.1 | -
L alanine reversible transport via proton symport | L-Alanine [extracellular space] + H+ [extracellular space] ⇌ L-Alanine [cytosol] + H+ [cytosol] | several | - | FGL72_RS05560 | -
L arganine reversible transport via proton symport | L-Arginine [extracellular space] + H+ [extracellular space] → L-Arginine [cytosol] + H+ [cytosol] | several | - | WP_004909217.1 | -
Butyrate transport via proton symport, reversible | Butyrate (n-C4:0) [extracellular space] + H+ [extracellular space] ⇌ Butyrate (n-C4:0) [cytosol] + H+ [cytosol] | several | - | - | -
Citrate transport via succinate antiport | Succinate [cytosol] + Citrate [extracellular space] → Citrate [cytosol] + Succinate [extracellular space] | several | - | - | -
CO2 transporter via diffusion | CO2 [extracellular space] ⇌ CO2 [cytosol] | several | - | none (spontaneous) | -
Cytidine transport in via sodium symport | Cytidine [extracellular space] + Sodium [extracellular space] → Cytidine [cytosol] + Sodium [cytosol] | several | - | FGL72_RS08875 | -
Ethanolamine transport via diffusion  extracellular | Ethanolamine [extracellular space] ⇌ Ethanolamine [cytosol] | several | - | - | -
Glyceraldehyde facilitated diffusion | D-Glyceraldehyde [extracellular space] ⇌ D-Glyceraldehyde [cytosol] | several | - | larD | -
Glycerol transport via channel | Glycerol [cytosol] ⇌ Glycerol [extracellular space] | several | - | larD | -
Glycine reversible transport via proton symport | Glycine [extracellular space] + H+ [extracellular space] ⇌ Glycine [cytosol] + H+ [cytosol] | several | - | FGL72_RS05560 or FGL72_RS06155 or WP_004908857.1 | -
Guanine reversible transport via proton symport | Guanine [extracellular space] + H+ [extracellular space] → Guanine [cytosol] + H+ [cytosol] | several | - | FGL72_RS05960 or WP_041761894.1 | -
H2O transport via diffusion | H2O [extracellular space] ⇌ H2O [cytosol] | several | - | none (spontaneous) | -
H2St | Hydrogen sulfide [extracellular space] ⇌ Hydrogen sulfide [cytosol] | several | - | none (spontaneous) | -
Hypoxanthine reversible transport via proton symport | H+ [extracellular space] + Hypoxanthine [extracellular space] → H+ [cytosol] + Hypoxanthine [cytosol] | several | - | FGL72_RS05960 or WP_041761894.1 | -
Potassium reversible transport  via proton symport | H+ [extracellular space] + Potassium [extracellular space] → H+ [cytosol] + Potassium [cytosol] | several | - | WP_004909653.1 or WP_041761659.1 | -
L lysine reversible transport via proton symport | H+ [extracellular space] + L-Lysine [extracellular space] → H+ [cytosol] + L-Lysine [cytosol] | several | - | WP_004909240.1 | -
Melibiose transport in via symport | H+ [extracellular space] + Melibiose [extracellular space] → H+ [cytosol] + Melibiose [cytosol] | several | - | FGL72_RS04025 | -
Nicotinic acid transport | Nicotinate [extracellular space] → Nicotinate [cytosol] | several | - | - | -
Sodium proton antiporter  HNA is 11 | Sodium [cytosol] + H+ [extracellular space] → H+ [cytosol] + Sodium [extracellular space] | several | - | WP_004904739.1 or WP_004908290.1 | -
Sodium proton antiporter (H:NA is 1.5) | 2 Sodium [cytosol] + 3 H+ [extracellular space] → 3 H+ [cytosol] + 2 Sodium [extracellular space] | several | - | FGL72_RS06195 | -
Ammonia reversible transport | Ammonium [extracellular space] ⇌ Ammonium [cytosol] | several | - | FGL72_RS04840 (can also be spontaneous) | -
NMN permease | NMN [extracellular space] → NMN [cytosol] | several | - | WP_004906954.1 | -
O2 transport  diffusion | O2 [extracellular space] ⇌ O2 [cytosol] | several | - | none (spontaneous) | -
Pantothenate sodium symporter | Sodium [extracellular space] + (R)-Pantothenate [extracellular space] ⇌ Sodium [cytosol] + (R)-Pantothenate [cytosol] | several | - | - | -
Putrescine/ornithine antiporter | Ornithine [cytosol] + Putrescine [extracellular space] ⇌ Putrescine [cytosol] + Ornithine [extracellular space] | several | - | FGL72_RS00755 | -
Spermidine transport out via proton antiport | Spermidine [cytosol] + H+ [extracellular space] → H+ [cytosol] + Spermidine [extracellular space] | several | - | FGL72_RS00750 | -
Thymidine transport in via sodium symport | Sodium [extracellular space] + Thymidine [extracellular space] → Sodium [cytosol] + Thymidine [cytosol] | several | - | FGL72_RS08875 | -
Thiamine transport in via proton symport | H+ [extracellular space] + Thiamin [extracellular space] → H+ [cytosol] + Thiamin [cytosol] | several | - | - | -
Urea transport via facilitate diffusion | Urea [extracellular space] ⇌ Urea [cytosol] | several | - | larD | -
Uridine transport in via sodium symport | Sodium [extracellular space] + Uridine [extracellular space] → Sodium [cytosol] + Uridine [cytosol] | several | - | FGL72_RS08875 | -